One subsystem of filtered-Reactions.tbl (DriesClose/Validation-PaRMMoSaHN), a genome-scale metabolic model of an organism or community that the file does not name: 10 reactions and 5 genes.

reaction | equation | compartment | EC | gene rule | PMID
GTP 7,8-8,9-dihydrolase (diphosphate-forming) | 3 H2O + GTP -> PPi + 3 H+ + Formate + 2,5-Diamino-6-(5'-phosphoribosylamino)-4-pyrimidineone | cytosol | 3.5.4.25 | HFBJIN_06875 | -
2,5-Diamino-6-hydroxy-4-(5-phosphoribosylamino)-pyrimidine 2-aminohydrolase | H2O + H+ + 2,5-Diamino-6-(5'-phosphoribosylamino)-4-pyrimidineone -> NH3 + 5-Amino-6--5-phosphoribosylaminouracil | cytosol | 3.5.4.26 | HFBJIN_06865 | -
5-amino-6-(5-phosphoribitylamino)uracil:NADP+ 1'-oxidoreductase | NADP + 5-Amino-6--5-phosphoribitylaminouracil <-> H+ + NADPH + 5-Amino-6--5-phosphoribosylaminouracil | cytosol | 1.1.1.193 | HFBJIN_06865 | -
D-ribulose 5-phosphate formate-lyase (L-3,4-dihydroxybutan-2-one 4-phosphate-forming) | D-Ribulose5-phosphate -> H+ + Formate + 3-4-dihydroxy-2-butanone4-phosphate | cytosol | 4.1.99.12 | HFBJIN_06875 | -
5-amino-6-(D-ribitylamino)uracil butanedionetransferase | 4--1-D-Ribitylamino-5-aminouracil + 3-4-dihydroxy-2-butanone4-phosphate <-> 2 H2O + Phosphate + H+ + 6-7-Dimethyl-8--1-D-ribityllumazine | cytosol | 2.5.1.78 | HFBJIN_06880 | -
6,7-Dimethyl-8-(1-D-ribityl)lumazine:6,7-dimethyl-8-(1-D-ribityl)lumazine 2,3-butanediyltransferase | H+ + 2 6-7-Dimethyl-8--1-D-ribityllumazine -> Riboflavin + 4--1-D-Ribitylamino-5-aminouracil | cytosol | 2.5.1.9 | HFBJIN_06870 | -
ATP:riboflavin 5'-phosphotransferase | Riboflavin + ATP -> H+ + ADP + FMN | cytosol | 2.7.1.26 | HFBJIN_06775 | -
ATP:FMN adenylyltransferase | ATP + FMN <-> PPi + FAD | cytosol | 2.7.7.2 | HFBJIN_06775 | -
2,5-diamino-6-ribitylamino-4(3H)-pyrimidinone 5'-phosphate deaminase | H2O + H+ + 2,5-diamino-6-ribitylamino-4(3H)-pyrimidinone 5'-phosphate -> NH3 + 5-Amino-6--5-phosphoribitylaminouracil | cytosol | 3.5.4.26 | HFBJIN_06865 | -
pyrimidine phosphatase | H2O + 5-Amino-6--5-phosphoribitylaminouracil -> Phosphate + 4--1-D-Ribitylamino-5-aminouracil | cytosol | 3.1.3.104 | - | -

Genes: HFBJIN_06870, HFBJIN_06775, HFBJIN_06875, HFBJIN_06865, HFBJIN_06880

Subsystem: flavin biosynthesis I (bacteria and plants)